Glycolysis / Gluconeogenesis in Limosilactobacillus reuteri
Subsystem of Lreu_draft_3_add_metacyc (Lactobacillus_reuteri_MM41A_GEM), a genome-scale metabolic model of Limosilactobacillus reuteri. It holds 16 reactions and 40 genes.
The model file names no subsystems; reactions are grouped by the subsystem or pathway that their identifiers have in BiGG, VMH, KEGG or MetaCyc, so a group may be only a fragment of its pathway.

- D-Glycerate 2-phosphate <-> H2O + Phosphoenolpyruvate in the cytosol. Enolase (EC 4.2.1.11), encoded by MBLCLPDI_00429 or lp_1920_missing. Rhea 10164, 10165; KEGG R00658; MetaNetX MNXR97932.
- ADP + H+ + Phosphoenolpyruvate -> ATP + Pyruvate in the cytosol. Pyruvate kinase (EC 2.7.1.40), encoded by b1854_missing or MBLCLPDI_00839. Rhea 18157, 18158; KEGG R00200; MetaNetX MNXR103371.
- L-Lactate + NAD+ <-> H+ + NADH + Pyruvate in the cytosol. L-lactate dehydrogenase (EC 1.1.1.27), encoded by (LLMG_RS07210_missing or LLMG_RS02010_missing or MBLCLPDI_00803) or (MBLCLPDI_01407 or MBLCLPDI_00803). Rhea 23444, 23445; KEGG R00703; MetaNetX MNXR101040.
- CoA + NAD+ + Pyruvate -> Acetyl-CoA + CO2 + NADH in the cytosol. Pyruvate dehydrogenase (EC 1.2.1.-, 1.2.1.51, 1.2.4.1, 1.8.1.4, 2.3.1.12), encoded by (MBLCLPDI_00715 and MBLCLPDI_00714 and MBLCLPDI_00713 and MBLCLPDI_00716) or (MBLCLPDI_00716 and MBLCLPDI_00715 and b0114_missing). Rhea 28042, 28043; KEGG R00209; MetaNetX MNXR102425. Closed in the default model.
- Beta-D-Fructose 1,6-bisphosphate -> Dihydroxyacetone phosphate + Glyceraldehyde 3-phosphate in the chloroplast. Fructose-bisphosphate aldolase (EC 4.1.2.13), encoded by MBLCLPDI_00256. KEGG R01070; MetaNetX MNXR99464.
- D-Glucose 1-phosphate + H2O -> D-Glucose + Phosphate in the cytosol. Glucose-1-phosphatase (EC 3.1.3.10), encoded by b3885_missing or b2293_missing or MBLCLPDI_00241. Rhea 19933, 19934; KEGG R00304; MetaNetX MNXR99844.
- ATP + D-Glucose -> ADP + D-Glucose 6-phosphate + H+ in the cytosol. Hexokinase (D-glucose:ATP) (EC 2.7.1.1, 2.7.1.2), encoded by MBLCLPDI_01341. Rhea 17825, 17826; KEGG R00299; MetaNetX MNXR100612.
- D-Glucose 6-phosphate + H2O -> D-Glucose + Phosphate in the cytosol. Glucose-6-phosphate phosphatase (EC 3.1.3.58, 3.1.3.9), encoded by b3826_missing or MBLCLPDI_00595 or b2293_missing. Rhea 16689, 16690; KEGG R00303; MetaNetX MNXR99912.
- D-Glucose 6-phosphate <-> D-Fructose 6-phosphate in the cytosol. Glucose-6-phosphate isomerase (EC 5.3.1.9), encoded by MBLCLPDI_00462. MetaNetX MNXR102535.
- ATP + D-Fructose 6-phosphate -> ADP + D-Fructose 1,6-bisphosphate + H+ in the cytosol. Phosphofructokinase (EC 2.7.1.11), encoded by LLMG_RS05680. Rhea 16109, 16110; MetaNetX MNXR102507.
- D-Fructose 1,6-bisphosphate <-> Dihydroxyacetone phosphate + Glyceraldehyde 3-phosphate in the cytosol. Fructose-bisphosphate aldolase (EC 4.1.2.13), encoded by MBLCLPDI_00256. Rhea 14729, 14730; KEGG R01068; MetaNetX MNXR99459.
- Dihydroxyacetone phosphate <-> Glyceraldehyde 3-phosphate in the cytosol. Triose-phosphate isomerase (EC 5.3.1.1), encoded by MBLCLPDI_00428. Rhea 18585, 18586; KEGG R01015; MetaNetX MNXR104918.
- Glyceraldehyde 3-phosphate + NAD+ + Phosphate <-> 3-Phospho-D-glyceroyl phosphate + H+ + NADH in the cytosol. Glyceraldehyde-3-phosphate dehydrogenase (EC 1.2.1.12, 1.2.1.59), encoded by LLMG_RS02785_missing or MBLCLPDI_00426. Rhea 10300, 10301; KEGG R01061; MetaNetX MNXR100040.
- 3-Phospho-D-glycerate + ATP <-> 3-Phospho-D-glyceroyl phosphate + ADP in the cytosol. Phosphoglycerate kinase (EC 2.7.2.3), encoded by MBLCLPDI_00427. Rhea 14801, 14802; KEGG R01512; MetaNetX MNXR102538.
- D-Fructose 1,6-bisphosphate + H2O -> D-Fructose 6-phosphate + Phosphate in the cytosol. Fructose-bisphosphatase (EC 3.1.3.11), encoded by b2930_missing or b4232_missing or b3925_missing or MBLCLPDI_00241. Rhea 11064, 11065; MetaNetX MNXR99465.
- D-Glycerate 2-phosphate <-> 3-Phospho-D-glycerate in the cytosol. Phosphoglycerate mutase (EC 5.4.2.1, 5.4.2.11, 5.4.2.12), encoded by ((MBLCLPDI_00688 or MBLCLPDI_00152 or LLMG_RS07955_missing) or (MBLCLPDI_00152 or b3612_missing)) or (MBLCLPDI_01886 or lp_0900_missing or MBLCLPDI_01997 or lp_1785_missing or MBLCLPDI_00688 or lp_2785_missing or lp_2868_missing or MBLCLPDI_00152 or MBLCLPDI_00318). Rhea 15901, 15902; KEGG R01518; MetaNetX MNXR102547.

Genes: MBLCLPDI_00429, lp_1920_missing, MBLCLPDI_00256, b2930_missing, b4232_missing, b3925_missing, MBLCLPDI_00241, b3885_missing, b2293_missing, b3826_missing, MBLCLPDI_00595, LLMG_RS02785_missing, MBLCLPDI_00426, MBLCLPDI_01341, LLMG_RS07210_missing, LLMG_RS02010_missing, MBLCLPDI_00803, MBLCLPDI_01407, MBLCLPDI_00715, MBLCLPDI_00714, MBLCLPDI_00713, MBLCLPDI_00716, b0114_missing, LLMG_RS05680, MBLCLPDI_00462, MBLCLPDI_00427, MBLCLPDI_00688, MBLCLPDI_00152, LLMG_RS07955_missing, b3612_missing, MBLCLPDI_01886, lp_0900_missing, MBLCLPDI_01997, lp_1785_missing, lp_2785_missing, lp_2868_missing, MBLCLPDI_00318, b1854_missing, MBLCLPDI_00839, MBLCLPDI_00428